One subsystem of AGORA2 Variovorax paradoxus 4MFCol3 1, a genome-scale metabolic model of Variovorax paradoxus 4MFCol3 1, version 2.01: 7 reactions and 7 genes.

- 2-Dehydro-3-deoxy-D-galactonate + ATP → 2-Dehydro-3-deoxy-D-galactonate 6-phosphate + ADP + proton in the cytosol. 2-dehydro-3-deoxygalactonokinase (EC 2.7.1.58), encoded by D461_RS0121130 or D461_RS0119595.
- 2-Dehydro-3-deoxy-D-galactonate 6-phosphate ⇌ Glyceraldehyde 3-phosphate + Pyruvate in the cytosol. 2-dehydro-3-deoxy-6-phosphogalactonate aldolase (EC 4.1.2.21), encoded by D461_RS0119590.
- D-Tagatose 1,6-biphosphate ⇌ Dihydroxyacetone phosphate + Glyceraldehyde 3-phosphate in the cytosol. Tagatose-bisphosphate aldolase (EC 4.1.2.40), encoded by D461_RS0129565.
- ATP + D-Galactose → ADP + D-galactopyranose 1-phosphate + proton in the cytosol. Galactokinase (EC 2.7.1.6), no gene assigned.
- D-galactopyranose 1-phosphate + UDPglucose ⇌ D-Glucose 1-phosphate + UDP-D-galactose(2-) in the cytosol. UDPglucose-Hexose-1-Phosphate Uridylyltransferase (EC 2.7.7.12), no gene assigned.
- D-Glucose 1-phosphate + proton + UTP ⇌ Diphosphate + UDPglucose in the cytosol. UTP-Glucose-1-Phosphate Uridylyltransferase (EC 2.7.7.9), encoded by D461_RS0103655.
- UDPglucose ⇌ UDP-D-galactose(2-) in the cytosol. UDPglucose 4-Epimerase (EC 5.1.3.2), encoded by D461_RS0102365 or D461_RS0107715.

Subsystem: Galactose metabolism